A KEGG organism pathway
Organism: Rahnella aceris ZF458 (Prokaryotes > Bacteria > Enterobacteria > Rahnella) (part 2 of 2)
Projected from a reference pathway through KEGG orthologs, so not all of it need apply to this organism.

[Reaction sequence 12]
3) 2-Dehydropantoate => (R)-Pantoate. (R)-Pantoate + NADP+ <=> 2-Dehydropantoate + NADPH + H+ (R02472, EC 1.1.1.169). Catalysed by 2-dehydropantoate 2-reductase: panE (JHW33_11040), JHW33_23520, panE (JHW33_25370).
4) New starting compound: L-Aspartate => beta-Alanine. L-Aspartate <=> beta-Alanine + CO2 (R00489, EC 4.1.1.11). Catalysed by aspartate 1-decarboxylase: panD (JHW33_12570).
5) (R)-Pantoate + beta-Alanine => Pantothenate. ATP + (R)-Pantoate + beta-Alanine <=> AMP + Diphosphate + Pantothenate (R02473, EC 6.3.2.1). Catalysed by pantoate--beta-alanine ligase: panC (JHW33_12565).

[Reaction sequence 13]
1) Pantothenate => D-4'-Phosphopantothenate. ATP + Pantothenate <=> ADP + D-4'-Phosphopantothenate (R03018, EC 2.7.1.33). Catalysed by type I pantothenate kinase: coaA (JHW33_15080).
2) D-4'-Phosphopantothenate => (R)-4'-Phosphopantothenoyl-L-cysteine. CTP + D-4'-Phosphopantothenate + L-Cysteine <=> CMP + Diphosphate + (R)-4'-Phosphopantothenoyl-L-cysteine (R04231, EC 6.3.2.5). Catalysed by phosphopantothenoylcysteine decarboxylase / phosphopantothenate---cysteine ligase: coaBC (JHW33_16195).
3) (R)-4'-Phosphopantothenoyl-L-cysteine => Pantetheine 4'-phosphate. (R)-4'-Phosphopantothenoyl-L-cysteine <=> Pantetheine 4'-phosphate + CO2 (R03269, EC 4.1.1.36). Catalysed by phosphopantothenoylcysteine decarboxylase / phosphopantothenate---cysteine ligase: coaBC.
4) Pantetheine 4'-phosphate => Dephospho-CoA. ATP + Pantetheine 4'-phosphate <=> Diphosphate + Dephospho-CoA (R03035, EC 2.7.7.3). Catalysed by pantetheine-phosphate adenylyltransferase: coaD (JHW33_16170).
5) Dephospho-CoA => CoA. ATP + Dephospho-CoA <=> ADP + CoA (R00130, EC 2.7.1.24). Catalysed by dephospho-CoA kinase: coaE (JHW33_12790).

[Reaction sequence 14]
1) Pimeloyl-[acyl-carrier protein] => 8-Amino-7-oxononanoate. Pimeloyl-[acyl-carrier protein] + L-Alanine <=> 8-Amino-7-oxononanoate + Acyl-carrier protein + CO2 (R10124, EC 2.3.1.47). Catalysed by 8-amino-7-oxononanoate synthase: bioF (JHW33_09665).
2) New starting compound: Pimeloyl-CoA => 8-Amino-7-oxononanoate. Pimeloyl-CoA + L-Alanine <=> 8-Amino-7-oxononanoate + CoA + CO2 (R03210, EC 2.3.1.47). Catalysed by 8-amino-7-oxononanoate synthase: bioF.
3) 8-Amino-7-oxononanoate => 7,8-Diaminononanoate. S-Adenosyl-L-methionine + 8-Amino-7-oxononanoate <=> S-Adenosyl-4-methylthio-2-oxobutanoate + 7,8-Diaminononanoate (R03231, EC 2.6.1.62). Catalysed by adenosylmethionine---8-amino-7-oxononanoate aminotransferase: bioA (JHW33_09675).
4) 7,8-Diaminononanoate => Dethiobiotin. ATP + 7,8-Diaminononanoate + CO2 <=> ADP + Orthophosphate + Dethiobiotin (R03182, EC 6.3.3.3). Catalysed by dethiobiotin synthetase: bioD (JHW33_06155), bioD (JHW33_09655).
5) Dethiobiotin => Biotin. Dethiobiotin + Sulfur donor + 2 S-Adenosyl-L-methionine + 2 e- + 2 H+ <=> Biotin + 2 L-Methionine + 2 5'-Deoxyadenosine (R01078, EC 2.8.1.6). Catalysed by biotin synthase: bioB (JHW33_09670).

[Reaction sequence 15]
1) GTP => (8S)-3',8-Cyclo-7,8-dihydroguanosine 5'-triphosphate. GTP + S-Adenosyl-L-methionine + Reduced acceptor <=> (8S)-3',8-Cyclo-7,8-dihydroguanosine 5'-triphosphate + 5'-Deoxyadenosine + L-Methionine + Acceptor (R09394, EC 4.1.99.22). Catalysed by GTP 3',8-cyclase: moaA (JHW33_09625).
2) (8S)-3',8-Cyclo-7,8-dihydroguanosine 5'-triphosphate => Precursor Z. (8S)-3',8-Cyclo-7,8-dihydroguanosine 5'-triphosphate + H2O <=> Precursor Z + Diphosphate (R11372, EC 4.6.1.17). Catalysed by cyclic pyranopterin monophosphate synthase: moaC (JHW33_09615).
3) Precursor Z => Molybdopterin. Precursor Z + 2 Thiocarboxy-[sulfur-carrier protein] <=> Molybdopterin + 2 Sulfur-carrier protein (R09395, EC 2.8.1.12). Catalysed by molybdopterin synthase catalytic subunit: moaE (JHW33_09605).
4) Molybdopterin => Adenylated molybdopterin. ATP + Molybdopterin <=> Diphosphate + Adenylated molybdopterin (R09726, EC 2.7.7.75). Catalysed by molybdopterin adenylyltransferase: moaB (JHW33_09620); molybdopterin adenylyltransferase: mog (JHW33_13170).
5) Adenylated molybdopterin => Molybdoenzyme molybdenum cofactor. Adenylated molybdopterin + Molybdate <=> Molybdoenzyme molybdenum cofactor + AMP + H2O (R09735, EC 2.10.1.1). Catalysed by molybdopterin molybdotransferase: moeA (JHW33_01460).

[Reaction sequence 16]
1) IMP => N6-(1,2-Dicarboxyethyl)-AMP. GTP + IMP + L-Aspartate <=> GDP + Orthophosphate + N6-(1,2-Dicarboxyethyl)-AMP (R01135, EC 6.3.4.4). Catalysed by adenylosuccinate synthase: JHW33_18815.
2) N6-(1,2-Dicarboxyethyl)-AMP => AMP. N6-(1,2-Dicarboxyethyl)-AMP <=> Fumarate + AMP (R01083, EC 4.3.2.2). Catalysed by adenylosuccinate lyase: purB (JHW33_08830).
3) AMP => ADP. ATP + AMP <=> 2 ADP (R00127, EC 2.7.4.3). Catalysed by adenylate kinase: adk (JHW33_10755).
4) ADP => ATP. ATP + NDP <=> ADP + Nucleoside triphosphate (R00331, EC 2.7.4.6). Catalysed by nucleoside-diphosphate kinase: ndk.

[Reaction sequence 17]
1) Octanoyl-[acp] => [Lipoyl-carrier protein E2]-N6-octanoyl-L-lysine. Octanoyl-[acp] + Lipoyl-carrier protein E2 <=> [Lipoyl-carrier protein E2]-N6-octanoyl-L-lysine + Acyl-carrier protein (R12427, EC 2.3.1.181). Catalysed by lipoyl(octanoyl) transferase: lipB (JHW33_10280).
2) [Lipoyl-carrier protein E2]-N6-octanoyl-L-lysine => Enzyme N6-(dihydrolipoyl)lysine. [Lipoyl-carrier protein E2]-N6-octanoyl-L-lysine + [Fe-S] cluster scaffold protein carrying a [4Fe-4S]2+ cluster + 2 S-Adenosyl-L-methionine + 2 Reduced [2Fe-2S] ferredoxin + 8 H+ <=> Enzyme N6-(dihydrolipoyl)lysine + [Fe-S] cluster scaffold protein + 2 Hydrogen sulfide + 4 Fe2+ + 2 L-Methionine + 2 5'-Deoxyadenosine + 2 Oxidized [2Fe-2S] ferredoxin (R12423, EC 2.8.1.8). Catalysed by lipoyl synthase: lipA (JHW33_10285).
3) From the substrate of step 1: Octanoyl-[acp] => [Glycine cleavage system H]-N6-octanoyl-L-lysine. Octanoyl-[acp] + Glycine cleavage system H <=> [Glycine cleavage system H]-N6-octanoyl-L-lysine + Acyl-carrier protein (R12428, EC 2.3.1.181). Catalysed by lipoyl(octanoyl) transferase: lipB.
4) [Glycine cleavage system H]-N6-octanoyl-L-lysine => Dihydrolipoylprotein. [Glycine cleavage system H]-N6-octanoyl-L-lysine + [Fe-S] cluster scaffold protein carrying a [4Fe-4S]2+ cluster + 2 S-Adenosyl-L-methionine + 2 Reduced [2Fe-2S] ferredoxin + 8 H+ <=> Dihydrolipoylprotein + [Fe-S] cluster scaffold protein + 2 Hydrogen sulfide + 4 Fe2+ + 2 L-Methionine + 2 5'-Deoxyadenosine + 2 Oxidized [2Fe-2S] ferredoxin (R12424, EC 2.8.1.8). Catalysed by lipoyl synthase: lipA.

[Reaction sequence 18]
1) L-Glutamate => gamma-L-Glutamyl-L-cysteine. ATP + L-Glutamate + L-Cysteine <=> ADP + Orthophosphate + gamma-L-Glutamyl-L-cysteine (R00894, EC 6.3.2.2). Catalysed by glutamate---cysteine ligase: gshA (JHW33_20110).
2) gamma-L-Glutamyl-L-cysteine => Glutathione. ATP + gamma-L-Glutamyl-L-cysteine + Glycine <=> ADP + Orthophosphate + Glutathione (R00497, EC 6.3.2.3). Catalysed by glutathione synthase: gshB (JHW33_11955).

[Reaction sequence 19 (genes listed for only part of it)]
1) Malonyl-[acyl-carrier protein] => Malonyl-[acp] methyl ester. S-Adenosyl-L-methionine + Malonyl-[acyl-carrier protein] <=> S-Adenosyl-L-homocysteine + Malonyl-[acp] methyl ester (R09543, EC 2.1.1.197). Catalysed by malonyl-CoA O-methyltransferase: bioC (JHW33_09660).
2) Malonyl-[acp] methyl ester => 3-Ketoglutaryl-[acp] methyl ester. Malonyl-[acp] methyl ester + Malonyl-[acyl-carrier protein] <=> 3-Ketoglutaryl-[acp] methyl ester + CO2 + Acyl-carrier protein (R10115, EC 2.3.1.179, 2.3.1.41). Catalysed by 3-oxoacyl-[acyl-carrier-protein] synthase I: fabB (JHW33_00595), JHW33_21250; 3-oxoacyl-[acyl-carrier-protein] synthase II: fabF (JHW33_08950), fabF (JHW33_16240), JHW33_21265.
3) 3-Ketoglutaryl-[acp] methyl ester => 3-Hydroxyglutaryl-[acp] methyl ester. 3-Ketoglutaryl-[acp] methyl ester + NADPH + H+ <=> 3-Hydroxyglutaryl-[acp] methyl ester + NADP+ (R10116, EC 1.1.1.100). Catalysed by 3-oxoacyl-[acyl-carrier protein] reductase: JHW33_02565, JHW33_06455, fabG (JHW33_08960), JHW33_14600, JHW33_14740, fabG (JHW33_21260).
4) 3-Hydroxyglutaryl-[acp] methyl ester => Enoylglutaryl-[acp] methyl ester. 3-Hydroxyglutaryl-[acp] methyl ester <=> Enoylglutaryl-[acp] methyl ester + H2O (R10117, EC 4.2.1.59). Catalysed by 3-hydroxyacyl-[acyl-carrier-protein] dehydratase: fabZ (JHW33_21055).
5) Enoylglutaryl-[acp] methyl ester => Glutaryl-[acp] methyl ester. Reaction R10118. No gene is listed for this step.
6) Glutaryl-[acp] methyl ester => 3-Ketopimeloyl-[acp] methyl ester. Glutaryl-[acp] methyl ester + Malonyl-[acyl-carrier protein] <=> 3-Ketopimeloyl-[acp] methyl ester + CO2 + Acyl-carrier protein (R10119, EC 2.3.1.179, 2.3.1.41). Catalysed by 3-oxoacyl-[acyl-carrier-protein] synthase I: fabB, JHW33_21250; 3-oxoacyl-[acyl-carrier-protein] synthase II: fabF, JHW33_21265.
7) 3-Ketopimeloyl-[acp] methyl ester => 3-Hydroxypimeloyl-[acp] methyl ester. 3-Ketopimeloyl-[acp] methyl ester + NADPH + H+ <=> 3-Hydroxypimeloyl-[acp] methyl ester + NADP+ (R10120, EC 1.1.1.100). Catalysed by 3-oxoacyl-[acyl-carrier protein] reductase: JHW33_02565, JHW33_06455, fabG, JHW33_14600, JHW33_14740.
8) 3-Hydroxypimeloyl-[acp] methyl ester => Enoylpimeloyl-[acp] methyl ester. 3-Hydroxypimeloyl-[acp] methyl ester <=> Enoylpimeloyl-[acp] methyl ester + H2O (R10121, EC 4.2.1.59). Catalysed by 3-hydroxyacyl-[acyl-carrier-protein] dehydratase: fabZ.
9) Enoylpimeloyl-[acp] methyl ester => Pimeloyl-[acyl-carrier protein] methyl ester. Reaction R10122. No gene is listed for this step.
10) Pimeloyl-[acyl-carrier protein] methyl ester => Pimeloyl-[acyl-carrier protein]. Pimeloyl-[acyl-carrier protein] methyl ester + H2O <=> Pimeloyl-[acyl-carrier protein] + Methanol (R09725, EC 3.1.1.85). Catalysed by pimeloyl-[acyl-carrier protein] methyl ester esterase: bioH (JHW33_17740).

[Reaction sequence 20]
1) Chorismate <=> 4-Hydroxybenzoate. Reaction R01302 (ubiC), as in step 1 of reaction sequence 4.
2) 4-Hydroxybenzoate + all-trans-Polyprenyl diphosphate => 4-Hydroxy-3-polyprenylbenzoate. Reaction R05000 (ubiA), as in step 2 of reaction sequence 4.
3) 4-Hydroxy-3-polyprenylbenzoate => 2-Polyprenylphenol. Reaction R04985 (ubiD, JHW33_00685), as in step 3 of reaction sequence 4.
4) 2-Polyprenylphenol => 2-Polyprenyl-6-hydroxyphenol. 2-Polyprenylphenol + Prephenate + Acceptor <=> 2-Polyprenyl-6-hydroxyphenol + Phenylpyruvate + CO2 + Reduced acceptor (R13439, EC 1.97.1.15). Catalysed by 2-(all-trans-polyprenyl)phenol 6-hydroxylase (prephenate) UbiU: JHW33_19145; 2-(all-trans-polyprenyl)phenol 6-hydroxylase (prephenate) UbiV: JHW33_19140.
5) 2-Polyprenyl-6-hydroxyphenol => 2-Polyprenyl-6-methoxyphenol. Reaction R08769 (ubiG), as in step 5 of reaction sequence 4.
6) 2-Polyprenyl-6-methoxyphenol => 2-Methoxy-6-all-trans-polyprenyl-1,4-benzoquinol. 2-Polyprenyl-6-methoxyphenol + Prephenate + Acceptor <=> 2-Methoxy-6-all-trans-polyprenyl-1,4-benzoquinol + Phenylpyruvate + CO2 + Reduced acceptor (R13440, EC 1.97.1.15). Catalysed by 2-(all-trans-polyprenyl)phenol 6-hydroxylase (prephenate) UbiU: JHW33_19145; 2-(all-trans-polyprenyl)phenol 6-hydroxylase (prephenate) UbiV: JHW33_19140.
7) 2-Methoxy-6-all-trans-polyprenyl-1,4-benzoquinol => 5-Methoxy-2-methyl-3-(all-trans-polyprenyl)benzene-1,4-diol. Reaction R09737 (ubiE), as in step 7 of reaction sequence 4.
8) 5-Methoxy-2-methyl-3-(all-trans-polyprenyl)benzene-1,4-diol => 3-Demethylubiquinol. 5-Methoxy-2-methyl-3-(all-trans-polyprenyl)benzene-1,4-diol + Prephenate + Acceptor <=> 3-Demethylubiquinol + Phenylpyruvate + CO2 + Reduced acceptor (R13441, EC 1.97.1.15). Catalysed by 2-(all-trans-polyprenyl)phenol 6-hydroxylase (prephenate) UbiU: JHW33_19145; 2-(all-trans-polyprenyl)phenol 6-hydroxylase (prephenate) UbiV: JHW33_19140.
9) 3-Demethylubiquinol => Ubiquinol. Reaction R12657 (ubiG), as in step 9 of reaction sequence 4.

[Reaction sequence 21 (genes listed for only part of it)]
1) Cob(II)yrinate a,c diamide => Adenosyl cobyrinate a,c diamide. 2 ATP + 2 Cob(II)yrinate a,c diamide + [Reduced NADPH---hemoprotein reductase] <=> 2 Triphosphate + 2 Adenosyl cobyrinate a,c diamide + [Oxidized NADPH---hemoprotein reductase] (R12184, EC 2.5.1.17). Catalysed by cob(I)alamin adenosyltransferase: cobO (JHW33_04140).
2) Adenosyl cobyrinate a,c diamide => Adenosyl cobyrinate hexaamide. Reaction R05225. No gene is listed for this step.
3) Adenosyl cobyrinate hexaamide => Adenosyl cobinamide. Reaction R07302. No gene is listed for this step.
4) Adenosyl cobinamide => Adenosyl cobinamide phosphate. Adenosyl cobinamide + ATP <=> Adenosyl cobinamide phosphate + ADP (R05221, EC 2.7.1.156). Catalysed by adenosylcobinamide kinase / adenosylcobinamide-phosphate guanylyltransferase: cobU (JHW33_04120). Alternatively: Adenosyl cobinamide + GTP <=> Adenosyl cobinamide phosphate + GDP (R06558, EC 2.7.1.156). Catalysed by adenosylcobinamide kinase / adenosylcobinamide-phosphate guanylyltransferase: cobU.
5) Adenosyl cobinamide phosphate => Adenosine-GDP-cobinamide. Adenosyl cobinamide phosphate + GTP <=> Adenosine-GDP-cobinamide + Diphosphate (R05222, EC 2.7.7.62). Catalysed by adenosylcobinamide kinase / adenosylcobinamide-phosphate guanylyltransferase: cobU.
6) New starting compound: Dimethylbenzimidazole => N1-(5-Phospho-alpha-D-ribosyl)-5,6-dimethylbenzimidazole. Nicotinate D-ribonucleotide + Dimethylbenzimidazole <=> Nicotinate + N1-(5-Phospho-alpha-D-ribosyl)-5,6-dimethylbenzimidazole + H+ (R04148, EC 2.4.2.21). Catalysed by nicotinate-nucleotide--dimethylbenzimidazole phosphoribosyltransferase: cobT (JHW33_04135).
7) N1-(5-Phospho-alpha-D-ribosyl)-5,6-dimethylbenzimidazole => alpha-Ribazole. N1-(5-Phospho-alpha-D-ribosyl)-5,6-dimethylbenzimidazole + H2O <=> alpha-Ribazole + Orthophosphate (R04594, EC 3.1.3.73). Catalysed by alpha-ribazole phosphatase: cobC (JHW33_04130).
8) Adenosine-GDP-cobinamide + alpha-Ribazole => Cobamide coenzyme. Cobamide coenzyme + GMP <=> Adenosine-GDP-cobinamide + alpha-Ribazole (R05223, EC 2.7.8.26). Catalysed by adenosylcobinamide-GDP ribazoletransferase: cobS (JHW33_04125).

[Reaction sequence 22 (genes listed for only part of it)]
1) Tetrahydrofolate => 5,10-Methylenetetrahydrofolate. 5,10-Methylenetetrahydrofolate + Glycine + H2O <=> Tetrahydrofolate + L-Serine (R00945, EC 2.1.2.1). Catalysed by glycine hydroxymethyltransferase: JHW33_21850.
2) 5,10-Methylenetetrahydrofolate <=> 5,10-Methenyltetrahydrofolate. 5,10-Methylenetetrahydrofolate + NADP+ <=> 5,10-Methenyltetrahydrofolate + NADPH (R01220, EC 1.5.1.5). Catalysed by methylenetetrahydrofolate dehydrogenase (NADP+) / methenyltetrahydrofolate cyclohydrolase: folD (JHW33_10460).
3) 5,10-Methenyltetrahydrofolate <=> 10-Formyltetrahydrofolate. 5,10-Methenyltetrahydrofolate + H2O <=> 10-Formyltetrahydrofolate + H+ (R01655, EC 3.5.4.9). Catalysed by methylenetetrahydrofolate dehydrogenase (NADP+) / methenyltetrahydrofolate cyclohydrolase: folD.
4) 10-Formyltetrahydrofolate => Tetrahydrofolate. Reaction R00943. No gene is listed for this step.

[Further reactions]
Coproporphyrin III => Fe-coproporphyrin III. Fe-coproporphyrin III + 2 H+ <=> Coproporphyrin III + Fe2+ (R11329, EC 4.99.1.9). Catalysed by protoporphyrin/coproporphyrin ferrochelatase: hemH.
D-Fructose 6-phosphate => D-Mannose 6-phosphate. D-Mannose 6-phosphate <=> D-Fructose 6-phosphate (R00772, EC 5.3.1.8). Catalysed by mannose-6-phosphate isomerase: manA (JHW33_05800).
D-Glucose 1-phosphate => UDP-glucose. UTP + D-Glucose 1-phosphate <=> Diphosphate + UDP-glucose (R00289, EC 2.7.7.9). Catalysed by UTP--glucose-1-phosphate uridylyltransferase: galU (JHW33_02955).
UDP-glucose => UDP-glucuronate. UDP-glucose + H2O + 2 NAD+ <=> UDP-glucuronate + 2 NADH + 2 H+ (R00286, EC 1.1.1.22). Catalysed by UDPglucose 6-dehydrogenase: JHW33_03945.
Thiamin monophosphate => Thiamine. Thiamin monophosphate + H2O <=> Thiamine + Orthophosphate (R02135, EC 3.1.3.1). Catalysed by alkaline phosphatase: phoA.
3-Aminopropanal => beta-Alanine. 3-Aminopropanal + NAD+ + H2O <=> beta-Alanine + NADH + H+ (R00904, EC 1.2.1.3). Catalysed by aldehyde dehydrogenase (NAD+): JHW33_22670, JHW33_23105.
8-Amino-7-(carboxyamino)nonanoate => Dethiobiotin. 8-Amino-7-(carboxyamino)nonanoate + ATP <=> Dethiobiotin + ADP + Orthophosphate (R12934, EC 6.3.3.3). Catalysed by dethiobiotin synthetase: bioD.
Chorismate => 4-Amino-4-deoxychorismate. Chorismate + L-Glutamine <=> 4-Amino-4-deoxychorismate + L-Glutamate (R01716, EC 2.6.1.85). Catalysed by para-aminobenzoate synthetase component II: JHW33_18025; para-aminobenzoate synthetase component I: pabB (JHW33_08660).
4-Amino-4-deoxychorismate => 4-Aminobenzoate. 4-Amino-4-deoxychorismate <=> 4-Aminobenzoate + Pyruvate (R05553, EC 4.1.3.38). Catalysed by 4-amino-4-deoxychorismate lyase: pabC (JHW33_08945).
Phylloquinone => Phylloquinol. Phylloquinone + NADH + H+ <=> Phylloquinol + NAD+ (R03816, EC 1.6.5.2). Catalysed by NAD(P)H dehydrogenase (quinone): JHW33_22005; NAD(P)H dehydrogenase (quinone): wrbA (JHW33_06860); NAD(P)H dehydrogenase (quinone): JHW33_23545.
Heme => Heme O. Heme + H2O + trans,trans-Farnesyl diphosphate <=> Heme O + Diphosphate (R07411, EC 2.5.1.141). Catalysed by heme o synthase: cyoE (JHW33_11020).
GTP => 7,8-Dihydroneopterin 3'-triphosphate. GTP + H2O <=> 7,8-Dihydroneopterin 3'-triphosphate + Formate (R00424, EC 3.5.4.16). Catalysed by GTP cyclohydrolase IA: folE.
7,8-Dihydroneopterin 3'-triphosphate => 6-Pyruvoyltetrahydropterin. 7,8-Dihydroneopterin 3'-triphosphate <=> 6-Pyruvoyltetrahydropterin + Triphosphate (R04286, EC 4.2.3.12). Catalysed by 6-pyruvoyltetrahydropterin/6-carboxytetrahydropterin synthase: queD (JHW33_19945).
4-Methyl-5-(2-phosphooxyethyl)thiazole + 4-Amino-5-hydroxymethyl-2-methylpyrimidine diphosphate => Thiamin monophosphate. 4-Amino-5-hydroxymethyl-2-methylpyrimidine diphosphate + 4-Methyl-5-(2-phosphooxyethyl)thiazole <=> Diphosphate + Thiamin monophosphate (R03223, EC 2.5.1.3). Catalysed by thiamine-phosphate pyrophosphorylase: thiE.
Menaquinone => Menaquinol. Menaquinone + H+ + NADH <=> Menaquinol + NAD+ (R02964, EC 1.6.5.2). Catalysed by NAD(P)H dehydrogenase (quinone): JHW33_22005; NAD(P)H dehydrogenase (quinone): wrbA; NAD(P)H dehydrogenase (quinone): JHW33_23545.
NAD+ => NADP+. ATP + NAD+ <=> ADP + NADP+ (R00104, EC 2.7.1.23). Catalysed by NAD+ kinase: nadK (JHW33_11455).
Dihydrofolate <=> Folate. Dihydrofolate + NAD+ <=> Folate + NADH + H+ (R02235, EC 1.5.1.3). Catalysed by dihydrofolate reductase: folA.
Folate => Tetrahydrofolate. Tetrahydrofolate + 2 NAD+ <=> Folate + 2 NADH + 2 H+ (R00937, EC 1.5.1.3). Catalysed by dihydrofolate reductase: folA.
Tetrahydrofolate <=> THF-L-glutamate. ATP + Tetrahydrofolate + L-Glutamate <=> ADP + Orthophosphate + THF-L-glutamate (R00942, EC 6.3.2.17). Catalysed by dihydrofolate synthase / folylpolyglutamate synthase: folC.
Folate => Tetrahydrofolate. Tetrahydrofolate + 2 NADP+ <=> Folate + 2 NADPH + 2 H+ (R00940, EC 1.5.1.3). Catalysed by dihydrofolate reductase: folA.
Dihydrofolate <=> Folate. Dihydrofolate + NADP+ <=> Folate + NADPH + H+ (R02236, EC 1.5.1.3). Catalysed by dihydrofolate reductase: folA.
UDP-glucuronate <=> UDP-D-galacturonate (R01385, EC 5.1.3.6). Catalysed by UDP-glucuronate 4-epimerase: JHW33_03950.
4-Amino-5-hydroxymethyl-2-methylpyrimidine => 4-Amino-2-methyl-5-(phosphooxymethyl)pyrimidine. ATP + 4-Amino-5-hydroxymethyl-2-methylpyrimidine <=> ADP + 4-Amino-2-methyl-5-(phosphooxymethyl)pyrimidine (R03471, EC 2.7.1.49). Catalysed by hydroxymethylpyrimidine/phosphomethylpyrimidine kinase: thiD.
5-(2-Hydroxyethyl)-4-methylthiazole => 4-Methyl-5-(2-phosphooxyethyl)thiazole. ATP + 5-(2-Hydroxyethyl)-4-methylthiazole <=> ADP + 4-Methyl-5-(2-phosphooxyethyl)thiazole (R04448, EC 2.7.1.50). Catalysed by hydroxyethylthiazole kinase: thiM (JHW33_22030).
Enzyme N6-(dihydrolipoyl)lysine <=> Enzyme N6-(lipoyl)lysine. Enzyme N6-(dihydrolipoyl)lysine + NAD+ <=> Enzyme N6-(lipoyl)lysine + NADH + H+ (R07618, EC 1.8.1.4). Catalysed by dihydrolipoyl dehydrogenase: lpdA (JHW33_12720).
Pyridoxal <=> Pyridoxal phosphate. ATP + Pyridoxal <=> ADP + Pyridoxal phosphate (R00174, EC 2.7.1.35). Catalysed by pyridoxine kinase: pdxY (JHW33_07795).
L-Methionine => S-Adenosyl-L-methionine. Orthophosphate + Diphosphate + S-Adenosyl-L-methionine <=> ATP + L-Methionine + H2O (R00177, EC 2.5.1.6). Catalysed by S-adenosylmethionine synthetase: metK (JHW33_11900).
Nicotinamide => Nicotinate. Nicotinamide + H2O <=> Nicotinate + Ammonia (R01268, EC 3.5.1.19). Catalysed by nicotinamidase/pyrazinamidase: pncA (JHW33_06565).
Nicotinate => Nicotinate D-ribonucleotide. Nicotinate D-ribonucleotide + Diphosphate + ADP + Orthophosphate <=> Nicotinate + 5-Phospho-alpha-D-ribose 1-diphosphate + ATP + H2O + H+ (R01724, EC 6.3.4.21). Catalysed by nicotinate phosphoribosyltransferase: pncB (JHW33_01900).
Cob(I)alamin => Cobamide coenzyme. ATP + Cob(I)alamin <=> Triphosphate + Cobamide coenzyme (R01492, EC 2.5.1.17). Catalysed by cob(I)alamin adenosyltransferase: cobO.
Pyridoxine <=> Pyridoxine phosphate. ATP + Pyridoxine <=> ADP + Pyridoxine phosphate (R01909, EC 2.7.1.35). Catalysed by pyridoxine kinase: pdxY.
L-Cysteine => [Enzyme]-S-sulfanylcysteine. [Enzyme]-cysteine + L-Cysteine <=> [Enzyme]-S-sulfanylcysteine + L-Alanine (R07460, EC 2.8.1.7). Catalysed by cysteine desulfurase: JHW33_21890, nifS (JHW33_22805).
Octanoic acid => [Lipoyl-carrier protein E2]-N6-octanoyl-L-lysine. ATP + Octanoic acid + Lipoyl-carrier protein E2 <=> [Lipoyl-carrier protein E2]-N6-octanoyl-L-lysine + AMP + Diphosphate (R12429, EC 6.3.1.20). Catalysed by lipoate---protein ligase: JHW33_08040.
7,8-Dihydrobiopterin => Tetrahydrobiopterin. Tetrahydrobiopterin + NADP+ <=> 7,8-Dihydrobiopterin + NADPH + H+ (R11765, EC 1.5.1.3). Catalysed by dihydrofolate reductase: folA.
THF-polyglutamate <=> THF-polyglutamate. ATP + THF-polyglutamate(n) + L-Glutamate <=> ADP + Orthophosphate + THF-polyglutamate(n+1) (R04241, EC 6.3.2.17). Catalysed by dihydrofolate synthase / folylpolyglutamate synthase: folC.

This pathway is Biosynthesis of cofactors - Rahnella aceris ZF458.
KEGG pathway race01240

[Modules complete in this genome]
Riboflavin biosynthesis, plants and bacteria, GTP => riboflavin/FMN/FAD (M00125)
Tetrahydrofolate biosynthesis, GTP => THF (M00126)
Thiamine biosynthesis, prokaryotes, AIR (+ DXP/tyrosine) => TMP/TPP (M00127)
Adenine ribonucleotide biosynthesis, IMP => ADP,ATP (M00049)
De novo pyrimidine biosynthesis, glutamine (+ PRPP) => UMP (M00051)
Pyrimidine ribonucleotide biosynthesis, UMP => UDP/UTP,CDP/CTP (M00052)
NAD biosynthesis, aspartate => quinolinate => NAD (M00115)
Menaquinone biosynthesis, chorismate (+ polyprenyl-PP) => menaquinol (M00116)
Ubiquinone biosynthesis, prokaryotes, chorismate (+ polyprenyl-PP) => ubiquinol (M00117)
Glutathione biosynthesis, glutamate => glutathione (M00118)
Pantothenate biosynthesis, valine/L-aspartate => pantothenate (M00119)
Coenzyme A biosynthesis, pantothenate => CoA (M00120)
Heme biosynthesis, plants and bacteria, glutamate => heme (M00121)
Biotin biosynthesis, pimeloyl-ACP/CoA => biotin (M00123)
Pyridoxal phosphate biosynthesis, erythrose-4P => pyridoxal-P (M00124)
Siroheme biosynthesis, glutamyl-tRNA => siroheme (M00846)
Lipoic acid biosynthesis, plants and bacteria, octanoyl-ACP => dihydrolipoyl-E2/H (M00881)
Molybdenum cofactor biosynthesis, GTP => molybdenum cofactor (M00880)
